bin_055 (David-Lee86/min-com-choc): L-tryptophan degradation VIII (to tryptophol)
Organism: an organism or community that the file does not name
4 reactions and 2 genes.

- L-tryptophan + 2-oxoglutarate ⇌ (indol-3-yl)pyruvate + L-glutamate in the cytosol. L-Tryptophan:2-oxoglutarate aminotransferase, encoded by bin_055_contig29_243346_244350_+.
- H+ + (indol-3-yl)pyruvate → CO2 + (indol-3-yl)acetaldehyde in the cytosol. Indol-3-yl-pyruvate carboxy-lyase, no gene assigned.
- H+ + NADH + (indol-3-yl)acetaldehyde → (indol-3-yl)ethanol + NAD+ in the cytosol. indole-3-ethanol:NAD+ oxidoreductase, no gene assigned.
- L-tryptophan + 3-phenyl-2-oxopropanoate ⇌ (indol-3-yl)pyruvate + L-phenylalanine in the cytosol. L-Tryptophan:phenylpyruvate aminotransferase, encoded by bin_055_contig40_24455_25819_-.